SRR9275458.asm1 (Gibbons-Lab/2021_microbiome_course_data): Amino acid metabolism: Valine, Leucine and Isoleucine biosynthesis
Organism: an organism or community that the file does not name
3 reactions and 3 genes.
The model file names no subsystems; reactions are grouped by the subsystem or pathway that their identifiers have in BiGG, VMH, KEGG or MetaCyc, so a group may be only a fragment of its pathway.

1. Acetolactate synthase (step 2) (ACLSb)
   2-(alpha-Hydroxyethyl)thiamine diphosphate + Pyruvate => (S)-2-Acetolactate + Thiamine diphosphate  (cytosol)
   Genes: k141_23_232 or k141_23_233

2. Ketol-acid reductoisomerase (KARI_1)
   (S)-2-Aceto-2-hydroxybutanoate => (R)-3-Hydroxy-3-methyl-2-oxopentanoate  (cytosol)
   Genes: k141_23_91

3. Ketol-acid reductoisomerase, (R)-2,3-Dihydroxy-3-methylpentanoate forming (KARI_23dhmp_1)
   (R)-3-Hydroxy-3-methyl-2-oxopentanoate + H+ + NADPH => (R)-2,3-Dihydroxy-3-methylpentanoate + NADP+  (cytosol)
   Genes: k141_23_91

Genes: k141_23_232, k141_23_233, k141_23_91